One subsystem of Lactobacillus plantarum strain CIP104448 (Tjmoutinho/Lactobacillus), a genome-scale metabolic model of Lactiplantibacillus plantarum: 3 reactions and 2 genes.
The model file names no subsystems; reactions are grouped by the subsystem or pathway that their identifiers have in BiGG, VMH, KEGG or MetaCyc, so a group may be only a fragment of its pathway.

reaction | equation | compartment | EC | gene rule | PMID
L-3-Aminobutyryl-CoA ammonia-lyase | L-3-Aminobutyryl-CoA <=> NH3 + H+ + Crotonyl-CoA | cytosol | 4.3.1.14 | 1590_._145_._peg_._2546 | -
6-Amino-2-oxohexanoate cyclation | 2-Oxo-6-aminocaproate => H2O + H+ + delta1-Piperideine-2-carboxylate | cytosol | - | - | -
N2-(D-1-carboxylethyl)-L-lysine:NADP+ oxidoreductase (L-lysine-forming) | H2O + NADP + Lysopine <=> NADPH + Pyruvate + L-Lysine + H+ | cytosol | 1.5.1.16 | 1590_._145_._peg_._967 | -

Genes: 1590_._145_._peg_._2546, 1590_._145_._peg_._967

Subsystem: Lysine degradation